1386968.3 (emmamglass/PATHGENN): Fatty acid elongation
Organism: Francisella tularensis subsp. novicida PA10-7858
19 reactions and 3 genes.
The model file names no subsystems; reactions are grouped by the subsystem or pathway that their identifiers have in BiGG, VMH, KEGG or MetaCyc, so a group may be only a fragment of its pathway.
Identifiers like ftd:AS84_1066 are KEGG genes, often of other species, which seem to stand in for this genome's matching genes.

1. 3-ketoacyl-CoA thiolase, EC 2.3.1.16
   3-Oxododecanoyl-CoA + CoA ⇌ Decanoyl-CoA + Acetyl-CoA  (cytosol)
   Genes: ftd:AS84_1066

2. Acetyl-Coa C-Acyltransferase, Putative / 3-Ketoacyl-Coa Thiolase, Putative, EC 2.3.1.16, 2.3.1.9
   Butyryl-CoA + Acetyl-CoA ⇌ 3-Oxohexanoyl-CoA + CoA  (cytosol)
   Genes: ftd:AS84_1066

3. 3-Hydroxyacyl-Coa Dehydrogenase (C6:0), EC 1.1.1.211, 1.1.1.35
   NADH + H+ + 3-Oxohexanoyl-CoA ⇌ NAD + (S)-Hydroxyhexanoyl-CoA  (cytosol)
   Genes: ftn:FTN_1438

4. Enoyl-Coa Hydratase (C6:0), EC 4.2.1.-, 4.2.1.17, 4.2.1.74
   (S)-Hydroxyhexanoyl-CoA ⇌ (2E)-Hexenoyl-CoA + H2O  (cytosol)
   Genes: dex:HWD60_13890

5. 3-ketoacyl-CoA thiolase, EC 2.3.1.155, 2.3.1.16
   3-Oxopalmitoyl-CoA + CoA ⇌ Myristoyl-CoA + Acetyl-CoA  (cytosol)
   Genes: ftd:AS84_1066

6. Acetyl-Coa C-Acyltransferase, Putative / 3-Ketoacyl-Coa Thiolase, Putative, EC 2.3.1.16
   Hexanoyl-CoA + Acetyl-CoA ⇌ 3-Oxooctanoyl-CoA + CoA  (cytosol)
   Genes: ftd:AS84_1066

7. 3-Hydroxyacyl-Coa Dehydrogenase (C8:0), EC 1.1.1.211, 1.1.1.35
   NADH + H+ + 3-Oxooctanoyl-CoA ⇌ NAD + (S)-Hydroxyoctanoyl-CoA  (cytosol)
   Genes: ftn:FTN_1438

8. Enoyl-Coa Hydratase (C8:0), EC 4.2.1.17, 4.2.1.74
   (S)-Hydroxyoctanoyl-CoA ⇌ (2E)-Octenoyl-CoA + H2O  (cytosol)
   Genes: dex:HWD60_13890

9. 3-ketoacyl-CoA thiolase, EC 2.3.1.16
   3-Oxotetradecanoyl-CoA + CoA ⇌ Lauroyl-CoA + Acetyl-CoA  (cytosol)
   Genes: ftd:AS84_1066

10. 3-ketoacyl-CoA thiolase, EC 2.3.1.16
   3-Oxodecanoyl-CoA + CoA ⇌ Octanoyl-CoA + Acetyl-CoA  (cytosol)
   Genes: ftd:AS84_1066

11. (3S)-3-Hydroxyacyl-CoA hydro-lyase, EC 4.2.1.-, 4.2.1.134, 4.2.1.17
   (S)-3-Hydroxyacyl-CoA ⇌ trans-2-Enoyl-CoA + H2O  (cytosol)
   Genes: dex:HWD60_13890

12. 3-Hydroxyacyl-Coa Dehydrogenase (C16:0), EC 1.1.1.211, 1.1.1.35
   NADH + H+ + 3-Oxopalmitoyl-CoA ⇌ NAD + (S)-3-Hydroxyhexadecanoyl-CoA  (cytosol)
   Genes: ftn:FTN_1438

13. Enoyl-Coa Hydratase (C16:0), EC 4.2.1.17, 4.2.1.74
   (S)-3-Hydroxyhexadecanoyl-CoA ⇌ (2E)-Hexadecenoyl-CoA + H2O  (cytosol)
   Genes: dex:HWD60_13890

14. 3-Hydroxyacyl-Coa Dehydrogenase (C10:0), EC 1.1.1.211, 1.1.1.35
   NADH + H+ + 3-Oxodecanoyl-CoA ⇌ NAD + (S)-Hydroxydecanoyl-CoA  (cytosol)
   Genes: ftn:FTN_1438

15. Enoyl-Coa Hydratase (C10:0), EC 4.2.1.17, 4.2.1.74
   (S)-Hydroxydecanoyl-CoA ⇌ (2E)-Decenoyl-CoA + H2O  (cytosol)
   Genes: dex:HWD60_13890

16. 3-Hydroxyacyl-Coa Dehydrogenase (C12:0), EC 1.1.1.211, 1.1.1.35
   NADH + H+ + 3-Oxododecanoyl-CoA ⇌ NAD + (S)-3-Hydroxydodecanoyl-CoA  (cytosol)
   Genes: ftn:FTN_1438

17. Enoyl-Coa Hydratase (C12:0), EC 4.2.1.17, 4.2.1.74
   (S)-3-Hydroxydodecanoyl-CoA ⇌ (2E)-Dodecenoyl-CoA + H2O  (cytosol)
   Genes: dex:HWD60_13890

18. 3-Hydroxyacyl-Coa Dehydrogenase (C14:0), EC 1.1.1.211, 1.1.1.35
   NADH + H+ + 3-Oxotetradecanoyl-CoA ⇌ NAD + (S)-3-Hydroxytetradecanoyl-CoA  (cytosol)
   Genes: ftn:FTN_1438

19. Enoyl-Coa Hydratase (C14:0), EC 4.2.1.17, 4.2.1.74
   (S)-3-Hydroxytetradecanoyl-CoA ⇌ (2E)-Tetradecenoyl-CoA + H2O  (cytosol)
   Genes: dex:HWD60_13890